553190.4 (emmamglass/Gardnerella_Pangenome): Pyrimidine metabolism
Organism: Gardnerella vaginalis 409-05
38 reactions and 52 genes.
The model file names no subsystems; reactions are grouped by the subsystem or pathway that their identifiers have in BiGG, VMH, KEGG or MetaCyc, so a group may be only a fragment of its pathway.
Identifiers like gva:HMPREF0424_0917 are KEGG genes, often of other species, which seem to stand in for this genome's matching genes.

1. CARBPSYN-RXN (rxn38060_c), EC 6.3.5.5
   H2CO3 + H2O + 2 ATP + L-Glutamine => Carbamoylphosphate + 2 ADP + Phosphate + L-Glutamate + 2 H+  (cytosol)
   Genes: gva:HMPREF0424_0917 or haxi:HAALTHF_04080n or gva:HMPREF0424_0918

2. ASPCARBTRANS-RXN (rxn35448_c), EC 2.1.3.2
   L-Aspartate + Carbamoylphosphate => N-Carbamoyl-L-aspartate + Phosphate + H+  (cytosol)
   Genes: gva:HMPREF0424_0927

3. Dihydroorotase (rxn35449_c), EC 3.5.2.3
   H+ + N-Carbamoyl-L-aspartate <=> H2O + S-Dihydroorotate  (cytosol)
   Genes: gva:HMPREF0424_0926

4. (S)-Dihydroorotate:Nad+ Oxidoreductase (rxn01361_c), EC 1.3.1.14, 1.3.3.2
   S-Dihydroorotate + NAD <=> NADH + H+ + Orotate  (cytosol)
   Genes: gva:HMPREF0424_0923 or cpr:CPR_1197

5. OPRT (rxn38243_c), EC 2.4.2.10
   Orotidylic acid + PPi + H+ <=> Orotate + PRPP  (cytosol)
   Genes: bla:BLA_0674 or gva:HMPREF0424_0921

6. UMP diphosphorylase (rxn29942_c), EC 2.4.2.9
   Uracil + PRPP => PPi + H+ + UMP  (cytosol)
   Genes: gva:HMPREF0424_0079

7. Ump Kinase (rxn32095_c), EC 2.7.4.14, 2.7.4.22, 2.7.4.4
   ATP + H+ + UMP <=> ADP + UDP  (cytosol)
   Genes: ske:Sked_19860 or gva:HMPREF0424_0807

8. Rxnqt-4150 (rxn31059_c), EC 3.1.3.5
   H2O + UMP => Phosphate + Uridine  (cytosol)
   Genes: hip:CGSHiEE_04680 or bana:BARAN1_0251

9. Uridine:Phosphate Alpha-D-Ribosyltransferase (rxn01366_c), EC 2.4.2.2, 2.4.2.3
   Uridine + Phosphate <=> Uracil + Ribose 1-phosphate  (cytosol)
   Genes: atm:ANT_25940

10. deoxyuridine:orthophosphate 2-deoxy-D-ribosyltransferase (rxn01799_c), EC 2.4.2.1, 2.4.2.23, 2.4.2.3
   Deoxyuridine + Phosphate <=> Uracil + deoxyribose-1-phosphate  (cytosol)
   Genes: atm:ANT_25940

11. (S)-dihydroorotate:quinone oxidoreductase (rxn31423_c), EC 1.3.5.2
   Chinone + S-Dihydroorotate <=> Quinol + Orotate  (cytosol)
   Genes: gva:HMPREF0424_0305

12. Deoxycytidine Triphosphate:Dna Deoxynucleotidyltransferase (Dna-Directed) (rxn05818_c), EC 2.7.7.7
   PPi => dCTP  (cytosol)
   Genes: gva:HMPREF0424_0468 or brm:Bmur_2247 or gva:HMPREF0424_0044 or sphd:HY78_02190 or sti:Sthe_0940 or hho:HydHO_0530 or gva:HMPREF0424_1114 or gva:HMPREF0424_1271 or gva:HMPREF0424_0617 or gva:HMPREF0424_0126 or gva:HMPREF0424_0941

13. Dctp Deaminase (rxn32567_c), EC 3.5.4.13
   H2O + H+ + dCTP <=> dUTP + NH3  (cytosol)
   Genes: gva:HMPREF0424_1348

14. Dutp Pyrophosphatase (rxn32257_c), EC 3.6.1.19, 3.6.1.23
   H2O + dUTP => dUMP + PPi + 2 H+  (cytosol)
   Genes: gva:HMPREF0424_0703 or gva:HMPREF0424_0340 or cst:CLOST_0588

15. 5'-Nucleotidase (Dump) (rxn29956_c), EC 3.1.3.5
   H2O + dUMP => Phosphate + Deoxyuridine  (cytosol)
   Genes: hip:CGSHiEE_04680 or bana:BARAN1_0251

16. 5,10-Methylenetetrahydrofolate:dUMP C-methyltransferase (rxn32556_c), EC 2.1.1.45
   5-10-Methylenetetrahydrofolate + dUMP => dTMP + Dihydrofolate  (cytosol)
   Genes: gva:HMPREF0424_0404

17. 5'-nucleotidase (dTMP) (rxn29955_c), EC 3.1.3.35, 3.1.3.5
   dTMP + H2O => Thymidine + Phosphate  (cytosol)
   Genes: hip:CGSHiEE_04680 or bana:BARAN1_0251

18. Thymidylate Kinase (rxn33672_c), EC 2.7.4.12, 2.7.4.13, 2.7.4.9
   ATP + H+ + dTMP <=> dTDP + ADP  (cytosol)
   Genes: gva:HMPREF0424_1272

19. ATP:dUMP phosphotransferase (rxn30447_c), EC 2.7.4.4, 2.7.4.9
   ATP + H+ + dUMP <=> ADP + dUDP  (cytosol)
   Genes: gva:HMPREF0424_1272

20. 2'-Deoxyuridine 5'-diphosphate:oxidized-thioredoxin (rxn30431_c), EC 1.17.4.1
   UDP + trdrd <=> dUDP + H2O + trdox  (cytosol)
   Genes: jpo:G7058_09485 or gva:HMPREF0424_0176 or kcr:Kcr_0134 or gva:HMPREF0424_0177

21. Thioredoxin Reductase (Nadph) (rxn32758_c), EC 1.6.4.5, 1.8.1.9
   trdox + NADPH + H+ <=> trdrd + NADP  (cytosol)
   Genes: myv:G155_14230 or gva:HMPREF0424_0054 or mac:MA_1368 or ffa:FFWV33_10370

22. 2'-Deoxycytidine diphosphate:oxidized-thioredoxin 2'-oxidoreductase (rxn30430_c), EC 1.17.4.1
   CDP + trdrd <=> dCDP + H2O + trdox  (cytosol)
   Genes: jpo:G7058_09485 or gva:HMPREF0424_0176 or kcr:Kcr_0134 or gva:HMPREF0424_0177

23. Cytidylate Kinase (rxn28376_c), EC 2.7.4.14, 2.7.4.25
   dCMP + ATP + H+ <=> ADP + dCDP  (cytosol)
   Genes: ske:Sked_19860

24. Deoxythymidine Triphosphate:Dna Deoxynucleotidyltransferase (Dna-Directed) (rxn05819_c), EC 2.7.7.7
   PPi => TTP  (cytosol)
   Genes: gva:HMPREF0424_0468 or brm:Bmur_2247 or gva:HMPREF0424_0044 or sphd:HY78_02190 or sti:Sthe_0940 or hho:HydHO_0530 or gva:HMPREF0424_1114 or gva:HMPREF0424_1271 or gva:HMPREF0424_0617 or gva:HMPREF0424_0126 or gva:HMPREF0424_0941

25. UTP:RNA uridylyltransferase (rxn05848_c), EC 2.7.7.48, 2.7.7.52, 2.7.7.6
   PPi => UTP  (cytosol)
   Genes: gva:HMPREF0424_0914 or gva:HMPREF0424_1168 or gva:HMPREF0424_1169 or gva:HMPREF0424_0277

26. CTP aminohydrolase (rxn00407_c), EC 3.5.4.13
   CTP + H2O + H+ <=> UTP + NH3  (cytosol)
   Genes: gva:HMPREF0424_1348

27. CTP synthase (rxn33242_c), EC 6.3.4.2
   H2O + ATP + L-Glutamine + UTP => ADP + Phosphate + L-Glutamate + CTP + 2 H+  (cytosol)
   Genes: gva:HMPREF0424_0382

28. Utp:Ammonia Ligase (Adp-Forming) (rxn32058_c), EC 6.3.4.2
   ATP + NH3 + UTP => ADP + Phosphate + CTP + 2 H+  (cytosol)
   Genes: gva:HMPREF0424_0382

29. Ctp:Rna Cytidylyltransferase (Dna-Directed) (rxn05847_c), EC 2.7.7.48, 2.7.7.6
   PPi => CTP  (cytosol)
   Genes: gva:HMPREF0424_0914 or gva:HMPREF0424_1168 or gva:HMPREF0424_1169 or gva:HMPREF0424_0277

30. ATP:pseudouridine 5'-phosphotransferase (rxn02375_c), EC 2.7.1.83
   Pseudouridine + ATP <=> Pseudouridine 5'-phosphate + ADP + H+  (cytosol)
   Genes: gva:HMPREF0424_0317

31. Cytidine-5'-Monophosphate Phosphoribohydrolase (rxn15049_c), EC 3.2.2.10
   CMP + H2O <=> Cytosine + alpha-D-Ribose 5-phosphate  (cytosol)
   Genes: xpo:XPG1_2741

32. ODCase (rxn38244_c), EC 4.1.1.23
   H+ + Orotidylic acid => UMP + CO2  (cytosol)
   Genes: gva:HMPREF0424_0925 or gva:HMPREF0424_0916

33. Cytidylate Kinase (rxn27766_c), EC 2.7.4.14, 2.7.4.25
   ATP + CMP + H+ <=> ADP + CDP  (cytosol)
   Genes: ske:Sked_19860

34. P1,P4-Bis(5'-Uridyl)-Tetraphosphate Uridylohydrolase (rxn00714_c), EC 3.6.1.17
   UppppU + H2O => UTP + H+ + UMP  (cytosol)
   Genes: pas:Pars_2202

35. 5'-Nucleotidase (Dcmp) (rxn29952_c), EC 3.1.3.-, 3.1.3.5
   H2O + dCMP => Deoxycytidine + Phosphate  (cytosol)
   Genes: hip:CGSHiEE_04680 or bana:BARAN1_0251

36. Cytidine-5'-Monophosphate Phosphohydrolase (rxn32982_c), EC 3.1.3.5, 3.1.3.91
   H2O + CMP => Cytidine + Phosphate  (cytosol)
   Genes: hip:CGSHiEE_04680 or bana:BARAN1_0251

37. Polyribonucleotide:Phosphate Uridylyltransferase (rxn05843_c), EC 2.7.7.8
   Phosphate => UDP  (cytosol)
   Genes: gva:HMPREF0424_0213

38. Polyribonucleotide:Phosphate Cytidylyltransferase (rxn05845_c), EC 2.7.7.8
   Phosphate => CDP  (cytosol)
   Genes: gva:HMPREF0424_0213

Genes: myv:G155_14230, gva:HMPREF0424_0054, mac:MA_1368, ffa:FFWV33_10370, gva:HMPREF0424_0917, haxi:HAALTHF_04080n, gva:HMPREF0424_0918, gva:HMPREF0424_0468, brm:Bmur_2247, gva:HMPREF0424_0044, sphd:HY78_02190, sti:Sthe_0940, hho:HydHO_0530, gva:HMPREF0424_1114, gva:HMPREF0424_1271, gva:HMPREF0424_0617, gva:HMPREF0424_0126, gva:HMPREF0424_0941, gva:HMPREF0424_1348, gva:HMPREF0424_0914, gva:HMPREF0424_1168, gva:HMPREF0424_1169, gva:HMPREF0424_0277, gva:HMPREF0424_0317, bla:BLA_0674, gva:HMPREF0424_0921, atm:ANT_25940, jpo:G7058_09485, gva:HMPREF0424_0176, kcr:Kcr_0134, gva:HMPREF0424_0177, xpo:XPG1_2741, gva:HMPREF0424_0925, gva:HMPREF0424_0916, gva:HMPREF0424_0703, gva:HMPREF0424_0340, cst:CLOST_0588, ske:Sked_19860, gva:HMPREF0424_0807, gva:HMPREF0424_0927, gva:HMPREF0424_0382, gva:HMPREF0424_0923, cpr:CPR_1197, pas:Pars_2202, hip:CGSHiEE_04680, bana:BARAN1_0251, gva:HMPREF0424_0213, gva:HMPREF0424_0305, gva:HMPREF0424_0079, gva:HMPREF0424_0404, gva:HMPREF0424_0926, gva:HMPREF0424_1272